# Metabolic pathways - Brevibacillus sedimenti (part 6 of 7)
KEGG pathway ased01100
Organism: Brevibacillus sedimenti (Prokaryotes > Bacteria > Bacilli > Brevibacillus)
Genes are placed on KEGG's reference pathway by orthology. The organism may not use every step.
Only part of this genome's gene assignments is listed here.

## Further reactions
Xanthine <=> Xanthosine 5'-phosphate. Xanthosine 5'-phosphate + Diphosphate <=> Xanthine + 5-Phospho-alpha-D-ribose 1-diphosphate (R02142, EC 2.4.2.22, 2.4.2.8). Catalysed by hypoxanthine phosphoribosyltransferase: hpt; xanthine phosphoribosyltransferase: IRT44_01470.
Xanthosine 5'-phosphate <=> Xanthosine. Xanthosine 5'-phosphate + H2O <=> Xanthosine + Orthophosphate (R02719, EC 3.1.3.5). Catalysed by 5'/3'-nucleotidase: surE; 5'-nucleotidase / UDP-sugar diphosphatase: IRT44_11430.
Xanthosine <=> Xanthine. Xanthosine + Orthophosphate <=> Xanthine + alpha-D-Ribose 1-phosphate (R02297, EC 2.4.2.1). Catalysed by purine-nucleoside phosphorylase: IRT44_13975; purine-nucleoside phosphorylase: deoD.
dGTP <=> Deoxyguanosine. dGTP + H2O <=> Deoxyguanosine + Triphosphate (R01856, EC 3.1.5.1). Catalysed by dGTPase: dgt (IRT44_17015).
Deoxyguanosine <=> dGMP. ATP + Deoxyguanosine <=> ADP + dGMP (R01967, EC 2.7.1.113). Catalysed by deoxyguanosine kinase: IRT44_12895.
Deoxyguanosine <=> dGMP. dGMP + H2O <=> Deoxyguanosine + Orthophosphate (R01968, EC 3.1.3.5). Catalysed by 5'/3'-nucleotidase: surE; 5'-nucleotidase / UDP-sugar diphosphatase: IRT44_11430.
Deoxyguanosine <=> Guanine. Deoxyguanosine + Orthophosphate <=> Guanine + 2-Deoxy-D-ribose 1-phosphate (R01969, EC 2.4.2.1). Catalysed by purine-nucleoside phosphorylase: IRT44_13975; purine-nucleoside phosphorylase: deoD.
Dihydrofolate <=> Folate. Dihydrofolate + NAD+ <=> Folate + NADH + H+ (R02235, EC 1.5.1.3). Catalysed by dihydrofolate reductase: IRT44_01320.
Folate <=> Tetrahydrofolate. Tetrahydrofolate + 2 NAD+ <=> Folate + 2 NADH + 2 H+ (R00937, EC 1.5.1.3). Catalysed by dihydrofolate reductase: IRT44_01320.
Tetrahydrofolate <=> 10-Formyltetrahydrofolate. 10-Formyltetrahydrofolate + H2O <=> Formate + Tetrahydrofolate (R00944, EC 3.5.1.10). Catalysed by formyltetrahydrofolate deformylase: purU (IRT44_02775).
Folinic acid <=> 5,10-Methenyltetrahydrofolate. ATP + Folinic acid + H+ <=> ADP + Orthophosphate + 5,10-Methenyltetrahydrofolate (R02301, EC 6.3.3.2). Catalysed by 5-formyltetrahydrofolate cyclo-ligase: IRT44_07425.
Tetrahydrofolate <=> 10-Formyltetrahydrofolate. L-Methionyl-tRNA + 10-Formyltetrahydrofolate <=> Tetrahydrofolate + N-Formylmethionyl-tRNA (R03940, EC 2.1.2.9). Catalysed by methionyl-tRNA formyltransferase: IRT44_17990.
Tetrahydrofolate <=> 5,10-Methenyltetrahydrofolate. 5'-Phosphoribosylglycinamide + 5,10-Methenyltetrahydrofolate + H2O <=> 5'-Phosphoribosyl-N-formylglycinamide + Tetrahydrofolate (R04326, EC 2.1.2.2). Catalysed by phosphoribosylglycinamide formyltransferase 1: purN.
Folate <=> Tetrahydrofolate. Tetrahydrofolate + 2 NADP+ <=> Folate + 2 NADPH + 2 H+ (R00940, EC 1.5.1.3). Catalysed by dihydrofolate reductase: IRT44_01320.
Dihydrofolate <=> Folate. Dihydrofolate + NADP+ <=> Folate + NADPH + H+ (R02236, EC 1.5.1.3). Catalysed by dihydrofolate reductase: IRT44_01320.
L-Methionine <=> Methanethiol. O-Acetyl-L-homoserine + Methanethiol <=> L-Methionine + Acetate (R00651, EC 2.5.1.49). Catalysed by O-acetylhomoserine (thiol)-lyase: IRT44_07170.
Thiosulfate <=> Sulfite. Thiosulfate + Cyanide ion <=> Sulfite + Thiocyanate (R01931, EC 2.8.1.1). Catalysed by thiosulfate/3-mercaptopyruvate sulfurtransferase: IRT44_13170.
Adenosine <=> Adenine. Adenosine + Orthophosphate <=> Adenine + alpha-D-Ribose 1-phosphate (R01561, EC 2.4.2.1). Catalysed by purine-nucleoside phosphorylase: IRT44_13975; purine-nucleoside phosphorylase: deoD; purine-nucleoside/S-methyl-5'-thioadenosine phosphorylase / adenosine deaminase: pgeF.
AMP <=> Adenine. AMP + Diphosphate <=> Adenine + 5-Phospho-alpha-D-ribose 1-diphosphate (R00190, EC 2.4.2.7). Catalysed by adenine phosphoribosyltransferase: IRT44_11795.
dATP <=> dADP. dATP + Pyruvate <=> dADP + Phosphoenolpyruvate (R01138, EC 2.7.1.40). Catalysed by pyruvate kinase: pyk.
dADP <=> dAMP. ATP + dAMP <=> ADP + dADP (R01547, EC 2.7.4.3). Catalysed by adenylate kinase: IRT44_06410.
dAMP <=> Deoxyadenosine. dAMP + H2O <=> Deoxyadenosine + Orthophosphate (R02088, EC 3.1.3.5). Catalysed by 5'/3'-nucleotidase: surE; 5'-nucleotidase / UDP-sugar diphosphatase: IRT44_11430.
Deoxyadenosine <=> Adenine. Deoxyadenosine + Orthophosphate <=> Adenine + 2-Deoxy-D-ribose 1-phosphate (R02557, EC 2.4.2.1). Catalysed by purine-nucleoside phosphorylase: IRT44_13975; purine-nucleoside phosphorylase: deoD.
dAMP <=> Deoxyadenosine. ATP + Deoxyadenosine <=> ADP + dAMP (R02089, EC 2.7.1.76). Catalysed by deoxyadenosine/deoxycytidine kinase: IRT44_12900.
Methanesulfonic acid <=> Sulfite. Methanesulfonic acid + Reduced FMN + Oxygen <=> FMN + Sulfite + H2O + Formaldehyde (R10206, EC 1.14.14.34, 1.14.14.5). Catalysed by alkanesulfonate monooxygenase: ssuD (IRT44_01815).
L-Methionine <=> Methanethiol. L-Methionine + H2O <=> Methanethiol + Ammonia + 2-Oxobutanoate (R00654, EC 4.4.1.11). Catalysed by methionine-gamma-lyase: IRT44_15715.
Cob(I)yrinate a,c diamide <=> Adenosyl cobyrinate a,c diamide. Cob(I)yrinate a,c diamide + ATP <=> Adenosyl cobyrinate a,c diamide + Triphosphate (R05220, EC 2.5.1.17). Catalysed by cob(I)alamin adenosyltransferase: IRT44_09145; cob(I)alamin adenosyltransferase: cobO.
1-(5'-Phosphoribosyl)-5-amino-4-imidazolecarboxamide <=> 5-Amino-4-imidazolecarboxyamide. 1-(5'-Phosphoribosyl)-5-amino-4-imidazolecarboxamide + Diphosphate <=> 5-Amino-4-imidazolecarboxyamide + 5-Phospho-alpha-D-ribose 1-diphosphate (R04378, EC 2.4.2.7). Catalysed by adenine phosphoribosyltransferase: IRT44_11795.
Hypoxanthine <=> Adenine. Adenine + H2O <=> Hypoxanthine + Ammonia (R01244, EC 3.5.4.2). Catalysed by adenine deaminase: IRT44_07960.
Hypoxanthine <=> Deoxyinosine. Deoxyinosine + Orthophosphate <=> Hypoxanthine + 2-Deoxy-D-ribose 1-phosphate (R02748, EC 2.4.2.1). Catalysed by purine-nucleoside phosphorylase: IRT44_13975; purine-nucleoside phosphorylase: deoD.
IMP <=> Hypoxanthine. IMP + Diphosphate <=> Hypoxanthine + 5-Phospho-alpha-D-ribose 1-diphosphate (R01132, EC 2.4.2.8). Catalysed by hypoxanthine phosphoribosyltransferase: hpt.
Dimethylallyl diphosphate <=> tRNA containing 6-isopentenyladenosine. Dimethylallyl diphosphate + tRNA adenine <=> Diphosphate + tRNA containing 6-isopentenyladenosine (R01122, EC 2.5.1.75). Catalysed by tRNA dimethylallyltransferase: miaA (IRT44_15935).
3-Methyl-2-oxobutanoic acid <=> L-Valine. L-Valine + H2O + NAD+ <=> 3-Methyl-2-oxobutanoic acid + Ammonia + NADH + H+ (R01434, EC 1.4.1.9). Catalysed by leucine dehydrogenase: IRT44_13880.
3-Methyl-2-oxobutanoic acid <=> [Dihydrolipoyllysine-residue (2-methylpropanoyl)transferase] S-(2-methylpropanoyl)dihydrolipoyllysine. 3-Methyl-2-oxobutanoic acid + Enzyme N6-(lipoyl)lysine <=> [Dihydrolipoyllysine-residue (2-methylpropanoyl)transferase] S-(2-methylpropanoyl)dihydrolipoyllysine + CO2 (R01701, EC 1.2.4.4). Catalysed by 2-oxoisovalerate dehydrogenase E1 component subunit alpha: IRT44_13890; 2-oxoisovalerate dehydrogenase E1 component subunit beta: IRT44_13895.
2-Oxobutanoate <=> 2-(alpha-Hydroxypropyl)thiamine diphosphate. 2-Oxobutanoate + Thiamin diphosphate <=> 2-(alpha-Hydroxypropyl)thiamine diphosphate + CO2 (R10996, EC 1.2.4.4). Catalysed by 2-oxoisovalerate dehydrogenase E1 component subunit alpha: IRT44_13890; 2-oxoisovalerate dehydrogenase E1 component subunit beta: IRT44_13895.
2-(alpha-Hydroxypropyl)thiamine diphosphate <=> Enzyme N6-(S-propyldihydrolipoyl)lysine. 2-(alpha-Hydroxypropyl)thiamine diphosphate + Enzyme N6-(lipoyl)lysine <=> Enzyme N6-(S-propyldihydrolipoyl)lysine + Thiamin diphosphate (R10997, EC 1.2.4.4). Catalysed by 2-oxoisovalerate dehydrogenase E1 component subunit alpha: IRT44_13890; 2-oxoisovalerate dehydrogenase E1 component subunit beta: IRT44_13895.
(S)-3-Methyl-2-oxopentanoic acid <=> L-Isoleucine. L-Isoleucine + NAD+ + H2O <=> (S)-3-Methyl-2-oxopentanoic acid + Ammonia + NADH + H+ (R02196, EC 1.4.1.9). Catalysed by leucine dehydrogenase: IRT44_13880.
(S)-3-Methyl-2-oxopentanoic acid <=> [Dihydrolipoyllysine-residue (2-methylpropanoyl)transferase] S-(2-methylbutanoyl)dihydrolipoyllysine. (S)-3-Methyl-2-oxopentanoic acid + Enzyme N6-(lipoyl)lysine <=> [Dihydrolipoyllysine-residue (2-methylpropanoyl)transferase] S-(2-methylbutanoyl)dihydrolipoyllysine + CO2 (R04225, EC 1.2.4.4). Catalysed by 2-oxoisovalerate dehydrogenase E1 component subunit alpha: IRT44_13890; 2-oxoisovalerate dehydrogenase E1 component subunit beta: IRT44_13895.
(S)-2-Methylbutanoyl-CoA <=> [Dihydrolipoyllysine-residue (2-methylpropanoyl)transferase] S-(2-methylbutanoyl)dihydrolipoyllysine. (S)-2-Methylbutanoyl-CoA + Enzyme N6-(dihydrolipoyl)lysine <=> CoA + [Dihydrolipoyllysine-residue (2-methylpropanoyl)transferase] S-(2-methylbutanoyl)dihydrolipoyllysine (R03174, EC 2.3.1.168). Catalysed by 2-oxoisovalerate dehydrogenase E2 component (dihydrolipoyl transacylase): IRT44_13900.
D-Fructose <=> D-Fructose 6-phosphate. ATP + D-Fructose <=> ADP + D-Fructose 6-phosphate (R00760, EC 2.7.1.4). Catalysed by fructokinase: IRT44_17050.
D-Fructose 1-phosphate <=> Glycerone phosphate. D-Fructose 1-phosphate <=> Glycerone phosphate + D-Glyceraldehyde (R02568, EC 4.1.2.13). Catalysed by fructose-bisphosphate aldolase, class II: fba.
D-Fructose 1-phosphate <=> D-Fructose 1,6-bisphosphate. ATP + D-Fructose 1-phosphate <=> ADP + D-Fructose 1,6-bisphosphate (R13203, EC 2.7.1.56). Catalysed by 1-phosphofructokinase: pfkB (IRT44_07100).
D-Fructose <=> D-Fructose 1-phosphate. Protein N(pi)-phospho-L-histidine + D-Fructose <=> Protein histidine + D-Fructose 1-phosphate (R03232, EC 2.7.1.202). Catalysed by fructose PTS system EIIBC or EIIC component: IRT44_07105.
beta-D-Glucose <=> beta-D-Glucose 6-phosphate. ATP + beta-D-Glucose <=> ADP + beta-D-Glucose 6-phosphate (R01600, EC 2.7.1.2). Catalysed by glucokinase: IRT44_08155.
alpha-D-Glucose 6-phosphate <=> alpha-D-Glucose. Protein N(pi)-phospho-L-histidine + D-Glucose <=> Protein histidine + alpha-D-Glucose 6-phosphate (R02738, EC 2.7.1.199). Catalysed by sugar PTS system EIIA component: IRT44_05430.
CTP <=> CMP. CTP + H2O <=> CMP + Diphosphate (R00515, EC 3.6.1.-). Catalysed by nucleoside triphosphate pyrophosphatase: maf (IRT44_11550).
CMP <=> Cytidine. CMP + H2O <=> Cytidine + Orthophosphate (R00511, EC 3.1.3.5). Catalysed by 5'/3'-nucleotidase: surE; 5'-nucleotidase / UDP-sugar diphosphatase: IRT44_11430.
Cytidine <=> Uridine. Cytidine + H2O <=> Uridine + Ammonia (R01878, EC 3.5.4.5). Catalysed by cytidine deaminase: IRT44_12520.
Uracil <=> Pseudouridine 5'-phosphate. Uracil + D-Ribose 5-phosphate <=> Pseudouridine 5'-phosphate + H2O (R01055, EC 4.2.1.70). Catalysed by pseudouridylate synthase: IRT44_06825.
Cytidine <=> Cytosine. Cytidine + Orthophosphate <=> Cytosine + alpha-D-Ribose 1-phosphate (R02296, EC 2.4.2.2). Catalysed by pyrimidine-nucleoside phosphorylase: IRT44_13980.
CMP <=> Cytidine. ATP + Cytidine <=> ADP + CMP (R00513, EC 2.7.1.48). Catalysed by uridine kinase: udk (IRT44_11955).
CMP <=> Cytidine. UTP + Cytidine <=> UDP + CMP (R00516). Catalysed by uridine kinase: udk.
CMP <=> Cytidine. GTP + Cytidine <=> GDP + CMP (R00517, EC 2.7.1.48). Catalysed by uridine kinase: udk.
CMP <=> Cytidine. dATP + Cytidine <=> dADP + CMP (R01548). Catalysed by uridine kinase: udk.
CMP <=> Cytidine. dGTP + Cytidine <=> dGDP + CMP (R02091). Catalysed by uridine kinase: udk.
CMP <=> Cytidine. dCTP + Cytidine <=> dCDP + CMP (R02371). Catalysed by uridine kinase: udk.
CMP <=> Cytidine. dUTP + Cytidine <=> dUDP + CMP (R02372). Catalysed by uridine kinase: udk.
CDP <=> CMP. ATP + CMP <=> ADP + CDP (R00512, EC 2.7.4.25). Catalysed by CMP/dCMP kinase: IRT44_14250.
dUDP <=> dUMP. ATP + dUMP <=> ADP + dUDP (R02098, EC 2.7.4.9). Catalysed by dTMP kinase: IRT44_05550.
dUMP <=> dCMP. dCMP + H2O <=> dUMP + Ammonia (R01663, EC 3.5.4.12). Catalysed by dCMP deaminase: IRT44_12275.
L-Lysine <=> (3S)-3,6-Diaminohexanoate (R00461, EC 5.4.3.2). Catalysed by lysine 2,3-aminomutase: ablA (IRT44_04365).
(S)-5-Amino-3-oxohexanoic acid <=> L-3-Aminobutyryl-CoA. (S)-5-Amino-3-oxohexanoic acid + Acetyl-CoA <=> L-3-Aminobutyryl-CoA + Acetoacetate (R10564, EC 2.3.1.247). Catalysed by 3-keto-5-aminohexanoate cleavage enzyme: IRT44_08235.
D-Lysine <=> 6-Amino-2-oxohexanoate. D-Lysine + 2-Oxo acid <=> 6-Amino-2-oxohexanoate + D-Amino acid (R02851, EC 2.6.1.21). Catalysed by D-alanine transaminase: dat.
L-Serine <=> D-Serine (R00589, EC 5.1.1.10). Catalysed by amino-acid racemase: IRT44_10970.
L-Serine <=> Dehydroalanine. L-Serine <=> Dehydroalanine + H2O (R00590, EC 4.3.1.17). Catalysed by L-serine dehydratase: IRT44_15355, sdaAA, sdaAB.
L-Serine <=> 5,10-Methylenetetrahydromethanopterin. L-Serine + 5,6,7,8-Tetrahydromethanopterin <=> 5,10-Methylenetetrahydromethanopterin + Glycine + H2O (R09099, EC 2.1.2.1). Catalysed by glycine hydroxymethyltransferase: IRT44_04185.
Chitobiose <=> N-Acetyl-D-glucosamine. Chitobiose + H2O <=> 2 N-Acetyl-D-glucosamine (R00022, EC 3.2.1.52). Catalysed by beta-N-acetylhexosaminidase: nagZ (IRT44_15080); hexosaminidase: IRT44_10245.
Uroporphyrinogen I <=> Coproporphyrinogen I. Uroporphyrinogen I <=> Coproporphyrinogen I + 4 CO2 (R04972, EC 4.1.1.37). Catalysed by uroporphyrinogen decarboxylase: hemE.
Heme <=> Heme O. Heme + H2O + trans,trans-Farnesyl diphosphate <=> Heme O + Diphosphate (R07411, EC 2.5.1.141). Catalysed by heme o synthase: cyoE (IRT44_02850).
Heme O <=> Heme A. Heme O + H2O + 2 Acceptor <=> Heme A + 2 Reduced acceptor (R07412, EC 1.17.99.9). Catalysed by heme a synthase: IRT44_02845.
L-Proline <=> Hydroxyproline. L-Proline + 2-Oxoglutarate + Oxygen <=> Hydroxyproline + Succinate + CO2 (R01252, EC 1.14.11.2). Catalysed by prolyl 4-hydroxylase: IRT44_08225.
Hydroxyproline <=> L-1-Pyrroline-3-hydroxy-5-carboxylate. Hydroxyproline + NAD+ <=> L-1-Pyrroline-3-hydroxy-5-carboxylate + NADH + H+ (R03291, EC 1.5.1.2). Catalysed by pyrroline-5-carboxylate reductase: proC.
Hydroxyproline <=> L-1-Pyrroline-3-hydroxy-5-carboxylate. Hydroxyproline + NADP+ <=> L-1-Pyrroline-3-hydroxy-5-carboxylate + NADPH + H+ (R03293, EC 1.5.1.2). Catalysed by pyrroline-5-carboxylate reductase: proC.
alpha-D-Ribose 1-phosphate <=> D-Ribose 5-phosphate (R01057, EC 5.4.2.2, 5.4.2.7). Catalysed by phosphoglucomutase: IRT44_01715; phosphopentomutase: deoB (IRT44_13970); phosphomannomutase / phosphoglucomutase: IRT44_09410.
UMP <=> UTP. UTP + H2O <=> UMP + Diphosphate (R00662, EC 3.6.1.-). Catalysed by nucleoside triphosphate pyrophosphatase: maf.
UMP <=> Uridine. UMP + H2O <=> Uridine + Orthophosphate (R00963, EC 3.1.3.5). Catalysed by 5'/3'-nucleotidase: surE; 5'-nucleotidase / UDP-sugar diphosphatase: IRT44_11430.
UMP <=> Uracil. UMP + Diphosphate <=> Uracil + 5-Phospho-alpha-D-ribose 1-diphosphate (R00966, EC 2.4.2.9). Catalysed by uracil phosphoribosyltransferase: upp (IRT44_04170); pyrimidine operon attenuation protein / uracil phosphoribosyltransferase: pyrR (IRT44_18205).
UMP <=> Uridine. UTP + Uridine <=> UDP + UMP (R00967). Catalysed by uridine kinase: udk.
UMP <=> Uridine. GTP + Uridine <=> GDP + UMP (R00968, EC 2.7.1.48). Catalysed by uridine kinase: udk.
UMP <=> Uridine. ITP + Uridine <=> IDP + UMP (R00970). Catalysed by uridine kinase: udk.
UMP <=> Uridine. dGTP + Uridine <=> dGDP + UMP (R01880). Catalysed by uridine kinase: udk.
UMP <=> Uridine. dTTP + Uridine <=> dTDP + UMP (R02097). Catalysed by uridine kinase: udk.
UMP <=> Uridine. dCTP + Uridine <=> dCDP + UMP (R02327). Catalysed by uridine kinase: udk.
UMP <=> Uridine. dUTP + Uridine <=> dUDP + UMP (R02332). Catalysed by uridine kinase: udk.
Thiamin diphosphate <=> Thiamin monophosphate. Thiamin diphosphate + H2O <=> Thiamin monophosphate + Orthophosphate (R00615, EC 3.6.1.-). Catalysed by ribosome biogenesis GTPase / thiamine phosphate phosphatase: rsgA.
Thiamin diphosphate <=> Thiamin triphosphate. Thiamin diphosphate + ADP <=> Thiamin triphosphate + AMP (R11319, EC 2.7.4.3). Catalysed by adenylate kinase: IRT44_06410.
Inositol 1-phosphate <=> myo-Inositol. Inositol 1-phosphate + H2O <=> myo-Inositol + Orthophosphate (R01185, EC 3.1.3.25). Catalysed by myo-inositol-1(or 4)-monophosphatase: IRT44_01000, IRT44_01200.
myo-Inositol <=> 2,4,6/3,5-Pentahydroxycyclohexanone. myo-Inositol + NAD+ <=> 2,4,6/3,5-Pentahydroxycyclohexanone + NADH + H+ (R01183, EC 1.1.1.18). Catalysed by myo-inositol 2-dehydrogenase / D-chiro-inositol 1-dehydrogenase: IRT44_18975.
2,4,6/3,5-Pentahydroxycyclohexanone <=> 3D-3,5/4-Trihydroxycyclohexane-1,2-dione. 2,4,6/3,5-Pentahydroxycyclohexanone <=> 3D-3,5/4-Trihydroxycyclohexane-1,2-dione + H2O (R02782, EC 4.2.1.44). Catalysed by inosose dehydratase: iolE (IRT44_18945).
3D-3,5/4-Trihydroxycyclohexane-1,2-dione <=> 5-Deoxy-D-glucuronate. 3D-3,5/4-Trihydroxycyclohexane-1,2-dione + H2O <=> 5-Deoxy-D-glucuronate (R08603, EC 3.7.1.22). Catalysed by 3D-(3,5/4)-trihydroxycyclohexane-1,2-dione acylhydrolase (decyclizing): iolD (IRT44_18950).
5-Deoxy-D-glucuronate <=> 2-Deoxy-5-keto-D-gluconic acid (R08503, EC 5.3.1.30). Catalysed by 5-deoxy-glucuronate isomerase: iolB (IRT44_18940).
Links Menaquinol and Menaquinone. 2 Menaquinol + Oxygen + n H+ <=> 2 Menaquinone + 2 H2O + n H+ (R09492, EC 7.1.1.5). Catalysed by cytochrome aa3-600 menaquinol oxidase subunit II: coxB (IRT44_09740); cytochrome aa3-600 menaquinol oxidase subunit I: IRT44_09745.
Menaquinone <=> Menaquinol. Menaquinone + H+ + NADH <=> Menaquinol + NAD+ (R02964, EC 1.6.5.2). Catalysed by NAD(P)H dehydrogenase (quinone): IRT44_04565, IRT44_12815.
2-Polyprenyl-6-methoxy-1,4-benzoquinone <=> 2-Polyprenyl-3-methyl-6-methoxy-1,4-benzoquinone. 2-Polyprenyl-6-methoxy-1,4-benzoquinone + S-Adenosyl-L-methionine <=> 2-Polyprenyl-3-methyl-6-methoxy-1,4-benzoquinone + S-Adenosyl-L-homocysteine (R08774). Catalysed by demethylmenaquinone methyltransferase / 2-methoxy-6-polyprenyl-1,4-benzoquinol methylase: IRT44_14375.
L-Homocysteine <=> Hydrogen sulfide. L-Homocysteine + H2O <=> Hydrogen sulfide + Ammonia + 2-Oxobutanoate (R01283, EC 4.4.1.2). Catalysed by cystathionine gamma-lyase / homocysteine desulfhydrase: IRT44_02020.
meso-2,6-Diaminoheptanedioate <=> UDP-N-acetylmuramoyl-L-alanyl-gamma-D-glutamyl-meso-2,6-diaminopimelate. ATP + UDP-N-acetylmuramoyl-L-alanyl-D-glutamate + meso-2,6-Diaminoheptanedioate <=> ADP + Orthophosphate + UDP-N-acetylmuramoyl-L-alanyl-gamma-D-glutamyl-meso-2,6-diaminopimelate (R02788, EC 6.3.2.13). Catalysed by UDP-N-acetylmuramoyl-L-alanyl-D-glutamate--2,6-diaminopimelate ligase: IRT44_18490.
UDP-N-acetylmuramoyl-L-alanyl-gamma-D-glutamyl-meso-2,6-diaminopimelate <=> UDP-N-acetylmuramoyl-L-alanyl-D-glutamyl-6-carboxy-L-lysyl-D-alanyl-D-alanine. ATP + UDP-N-acetylmuramoyl-L-alanyl-gamma-D-glutamyl-meso-2,6-diaminopimelate + D-Alanyl-D-alanine <=> ADP + Orthophosphate + UDP-N-acetylmuramoyl-L-alanyl-D-glutamyl-6-carboxy-L-lysyl-D-alanyl-D-alanine (R04617, EC 6.3.2.10). Catalysed by UDP-N-acetylmuramoyl-tripeptide--D-alanyl-D-alanine ligase: IRT44_12460.
UDP-N-acetylmuramoyl-L-alanyl-D-glutamyl-6-carboxy-L-lysyl-D-alanyl-D-alanine <=> Undecaprenyl-diphospho-N-acetylmuramoyl-L-alanyl-D-glutamyl-meso-2,6-diaminopimeloyl-D-alanyl-D-alanine. UDP-N-acetylmuramoyl-L-alanyl-D-glutamyl-6-carboxy-L-lysyl-D-alanyl-D-alanine + di-trans,poly-cis-Undecaprenyl phosphate <=> UMP + Undecaprenyl-diphospho-N-acetylmuramoyl-L-alanyl-D-glutamyl-meso-2,6-diaminopimeloyl-D-alanyl-D-alanine (R05630, EC 2.7.8.13). Catalysed by phospho-N-acetylmuramoyl-pentapeptide-transferase: IRT44_18485.
Sucrose <=> D-Glucose + D-Fructose. Sucrose + H2O <=> D-Fructose + D-Glucose (R00801, EC 3.2.1.26). Catalysed by beta-fructofuranosidase: IRT44_17055.
alpha,alpha'-Trehalose 6-phosphate <=> D-Glucose. H2O + alpha,alpha'-Trehalose 6-phosphate <=> D-Glucose + D-Glucose 6-phosphate (R00837, EC 3.2.1.93). Catalysed by trehalose-6-phosphate hydrolase: treC (IRT44_06880).
O-Succinyl-L-homoserine <=> 2-Oxobutanoate. O-Succinyl-L-homoserine + H2O <=> 2-Oxobutanoate + Succinate + Ammonia (R00999, EC 2.5.1.48). Catalysed by cystathionine gamma-synthase: IRT44_18660.
O-Succinyl-L-homoserine <=> L-Homocysteine. O-Succinyl-L-homoserine + Hydrogen sulfide <=> L-Homocysteine + Succinate (R01288, EC 2.5.1.48). Catalysed by cystathionine gamma-synthase: IRT44_18660.
Formylanthranilate <=> Anthranilate. Formylanthranilate + H2O <=> Formate + Anthranilate (R00988, EC 3.5.1.9). Catalysed by arylformamidase: IRT44_16895.
Anthranilate <=> 3-Hydroxyanthranilate. Anthranilate + FADH2 + Oxygen <=> 3-Hydroxyanthranilate + FAD + H2O (R09517, EC 1.14.14.8). Catalysed by anthranilate 3-monooxygenase (FAD) / 4-hydroxyphenylacetate 3-monooxygenase: IRT44_17665; FAD reductase [NAD(P)H]: IRT44_17660.
Nicotinate D-ribonucleotide <=> Nicotinate. Nicotinate D-ribonucleotide + Diphosphate + ADP + Orthophosphate <=> Nicotinate + 5-Phospho-alpha-D-ribose 1-diphosphate + ATP + H2O + H+ (R01724, EC 6.3.4.21). Catalysed by nicotinate phosphoribosyltransferase: IRT44_18135.
Nicotinate D-ribonucleotide <=> Nicotinate D-ribonucleoside. Nicotinate D-ribonucleotide + H2O <=> Nicotinate D-ribonucleoside + Orthophosphate (R03346, EC 3.1.3.5). Catalysed by 5'/3'-nucleotidase: surE; 5'-nucleotidase / UDP-sugar diphosphatase: IRT44_11430.
Nicotinate D-ribonucleoside <=> Nicotinate. Nicotinate D-ribonucleoside + Orthophosphate <=> Nicotinate + alpha-D-Ribose 1-phosphate + H+ (R02295, EC 2.4.2.1). Catalysed by purine-nucleoside phosphorylase: IRT44_13975; purine-nucleoside phosphorylase: deoD.
NAD+ <=> NADP+. ATP + NAD+ <=> ADP + NADP+ (R00104, EC 2.7.1.23). Catalysed by NAD+ kinase: IRT44_08645, IRT44_13785.
NAD+ <=> Nicotinamide. NAD+ + Histone N6-acetyl-L-lysine + H2O <=> Nicotinamide + Histone-L-lysine + O-Acetyl-ADP-ribose + H+ (R10633, EC 2.3.1.286). Catalysed by NAD-dependent protein deacetylase/lipoamidase: IRT44_12140.
NAD+ <=> Nicotinamide. NAD+ + Protein N6-acetyl-L-lysine + H2O <=> Nicotinamide + Protein lysine + O-Acetyl-ADP-ribose + H+ (R10634, EC 2.3.1.286). Catalysed by NAD-dependent protein deacetylase/lipoamidase: IRT44_12140.
dGDP <=> dGTP. dGTP + Pyruvate <=> dGDP + Phosphoenolpyruvate (R01858, EC 2.7.1.40). Catalysed by pyruvate kinase: pyk.
dGDP <=> dGMP. ATP + dGMP <=> ADP + dGDP (R02090, EC 2.7.4.8). Catalysed by guanylate kinase: gmk.
dCDP <=> dCMP. ATP + dCMP <=> ADP + dCDP (R01665, EC 2.7.4.25). Catalysed by CMP/dCMP kinase: IRT44_14250.
4-Methyl-2-oxopentanoate <=> L-Leucine. L-Leucine + H2O + NAD+ <=> 4-Methyl-2-oxopentanoate + Ammonia + NADH + H+ (R01088, EC 1.4.1.9). Catalysed by leucine dehydrogenase: IRT44_13880.
Links Enzyme N6-(lipoyl)lysine + 4-Methyl-2-oxopentanoate and [Dihydrolipoyllysine-residue (2-methylpropanoyl)transferase] S-(3-methylbutanoyl)dihydrolipoyllysine. 4-Methyl-2-oxopentanoate + Enzyme N6-(lipoyl)lysine <=> [Dihydrolipoyllysine-residue (2-methylpropanoyl)transferase] S-(3-methylbutanoyl)dihydrolipoyllysine + CO2 (R01702, EC 1.2.4.4). Catalysed by 2-oxoisovalerate dehydrogenase E1 component subunit alpha: IRT44_13890; 2-oxoisovalerate dehydrogenase E1 component subunit beta: IRT44_13895.
L-Alanine <=> Pyruvate. L-Alanine + NAD+ + H2O <=> Pyruvate + Ammonia + NADH + H+ (R00396, EC 1.4.1.1). Catalysed by alanine dehydrogenase: ald (IRT44_02660), ald (IRT44_13955).
L-Alanine <=> D-Alanine (R00401, EC 5.1.1.1). Catalysed by alanine racemase: alr (IRT44_07330).
Formate <=> CO2. Formate + NAD+ <=> H+ + CO2 + NADH (R00519, EC 1.17.1.9). Catalysed by formate dehydrogenase major subunit: fdhF (IRT44_15055).
L-Arginine <=> D-Arginine (R00567, EC 5.1.1.10). Catalysed by amino-acid racemase: IRT44_10970.
D-Arginine <=> 5-Guanidino-2-oxopentanoate. D-Arginine + 2-Oxo acid <=> 5-Guanidino-2-oxopentanoate + D-Amino acid (R02924, EC 2.6.1.21). Catalysed by D-alanine transaminase: dat.
Indole <=> L-Tryptophan. L-Serine + Indole <=> L-Tryptophan + H2O (R00674, EC 4.2.1.20). Catalysed by tryptophan synthase alpha chain: IRT44_14455; tryptophan synthase beta chain: trpB.
Pyridoxamine phosphate <=> Pyridoxamine. ATP + Pyridoxamine <=> ADP + Pyridoxamine phosphate (R02493, EC 2.7.1.35). Catalysed by pyridoxine kinase: pdxK.
D-Gluconic acid <=> 6-Phospho-D-gluconate. ATP + D-Gluconic acid <=> ADP + 6-Phospho-D-gluconate (R01737, EC 2.7.1.12). Catalysed by gluconokinase: gntK (IRT44_10050).
O-Phospho-L-serine <=> L-Cysteine. O-Phospho-L-serine + Hydrogen sulfide <=> L-Cysteine + Orthophosphate (R07274, EC 2.5.1.47). Catalysed by cysteine synthase: cysK.
Thiamine <=> 5-(2-Hydroxyethyl)-4-methylthiazole + 4-Amino-5-hydroxymethyl-2-methylpyrimidine. Thiamine + H2O <=> 4-Amino-5-hydroxymethyl-2-methylpyrimidine + 5-(2-Hydroxyethyl)-4-methylthiazole + H+ (R02133, EC 3.5.99.2). Catalysed by thiaminase (transcriptional activator TenA): tenA (IRT44_15305).
4-Amino-5-aminomethyl-2-methylpyrimidine <=> 4-Amino-5-hydroxymethyl-2-methylpyrimidine. 4-Amino-5-aminomethyl-2-methylpyrimidine + H2O <=> 4-Amino-5-hydroxymethyl-2-methylpyrimidine + Ammonia (R09993, EC 3.5.99.2). Catalysed by thiaminase (transcriptional activator TenA): tenA.
Thymine <=> Thymidine. Thymidine + Orthophosphate <=> Thymine + 2-Deoxy-D-ribose 1-phosphate (R01570, EC 2.4.2.2). Catalysed by pyrimidine-nucleoside phosphorylase: IRT44_13980.
Thymidine <=> dTMP. ATP + Thymidine <=> ADP + dTMP (R01567, EC 2.7.1.21). Catalysed by thymidine kinase: IRT44_04235.
dTTP <=> dTMP. dTTP + H2O <=> dTMP + Diphosphate (R11323, EC 3.6.1.-). Catalysed by nucleoside triphosphate pyrophosphatase: maf.
Thymidine <=> dTMP. dTMP + H2O <=> Thymidine + Orthophosphate (R01569, EC 3.1.3.5). Catalysed by 5'/3'-nucleotidase: surE; 5'-nucleotidase / UDP-sugar diphosphatase: IRT44_11430.
7,8-Diaminononanoate <=> 8-Amino-7-(carboxyamino)nonanoate. 7,8-Diaminononanoate + CO2 <=> 8-Amino-7-(carboxyamino)nonanoate (R12933, EC 6.3.3.3). Catalysed by dethiobiotin synthetase: bioD.
3-Hydroxypimeloyl-CoA <=> 3-Oxopimeloyl-CoA. 3-Hydroxypimeloyl-CoA + NAD+ <=> 3-Oxopimeloyl-CoA + NADH + H+ (R05305, EC 1.1.1.35). Catalysed by 3-hydroxyacyl-CoA dehydrogenase: IRT44_02510.
3-Oxopimeloyl-CoA <=> Glutaryl-CoA. 3-Oxopimeloyl-CoA + CoA <=> Glutaryl-CoA + Acetyl-CoA (R05586, EC 2.3.1.16). Catalysed by acetyl-CoA acyltransferase: IRT44_02505.
Biotin <=> Biotinyl-5'-AMP. ATP + Biotin <=> Diphosphate + Biotinyl-5'-AMP (R01074, EC 6.3.4.15). Catalysed by BirA family transcriptional regulator, biotin operon repressor / biotin---[acetyl-CoA-carboxylase] ligase: IRT44_14580.
Biotinyl-5'-AMP <=> Holo-[carboxylase]. Biotinyl-5'-AMP + Apo-[carboxylase] <=> AMP + Holo-[carboxylase] (R05145, EC 6.3.4.15). Catalysed by BirA family transcriptional regulator, biotin operon repressor / biotin---[acetyl-CoA-carboxylase] ligase: IRT44_14580.
HCO3- <=> CO2. HCO3- + H+ <=> CO2 + H2O (R10092, EC 4.2.1.1). Catalysed by carbonic anhydrase: IRT44_13820.
S-Adenosyl-L-homocysteine <=> S-Inosyl-L-homocysteine. S-Adenosyl-L-homocysteine + H2O <=> S-Inosyl-L-homocysteine + Ammonia (R00193, EC 3.5.4.28). Catalysed by 5-methylthioadenosine/S-adenosylhomocysteine deaminase: IRT44_10130, IRT44_14620.
Tetrahydrobiopterin <=> 4a-Hydroxytetrahydrobiopterin. L-Phenylalanine + Tetrahydrobiopterin + Oxygen <=> L-Tyrosine + 4a-Hydroxytetrahydrobiopterin (R07211, EC 1.14.16.1). Catalysed by phenylalanine-4-hydroxylase: IRT44_15475.
4a-Hydroxytetrahydrobiopterin <=> Dihydrobiopterin. 4a-Hydroxytetrahydrobiopterin <=> Dihydrobiopterin + H2O (R04734, EC 4.2.1.96). Catalysed by 4a-hydroxytetrahydrobiopterin dehydratase: IRT44_12910.
Tetrahydrobiopterin <=> 7,8-Dihydrobiopterin. Tetrahydrobiopterin + NADP+ <=> 7,8-Dihydrobiopterin + NADPH + H+ (R11765, EC 1.5.1.3). Catalysed by dihydrofolate reductase: IRT44_01320.
Reduced FMN <=> Dimethylbenzimidazole. Reduced FMN + Oxygen <=> Dimethylbenzimidazole + D-Erythrose 4-phosphate + H2O (R09083, EC 1.13.11.79). Catalysed by 5,6-dimethylbenzimidazole synthase: bluB (IRT44_10570).
Reduced FMN <=> Prenylated FMNH2. Dimethylallyl phosphate + Reduced FMN <=> Prenylated FMNH2 + Orthophosphate (R11225, EC 2.5.1.129). Catalysed by flavin prenyltransferase: IRT44_14385.
L-Ribulose 5-phosphate <=> L-Ribulose. ATP + L-Ribulose <=> ADP + L-Ribulose 5-phosphate (R02439, EC 2.7.1.16). Catalysed by L-ribulokinase: IRT44_11985.
(GalNAc)2 (GlcA)1 (S)2 <=> DWA-2. G12336 + H2O <=> DWA-2 + N-Acetylgalactosamine 4-sulfate (R07825, EC 3.2.1.35). Catalysed by hyaluronoglucosaminidase: IRT44_11360.
5-Oxoproline <=> L-Glutamate. ATP + 5-Oxoproline + 2 H2O <=> ADP + Orthophosphate + L-Glutamate (R00251, EC 3.5.2.9). Catalysed by 5-oxoprolinase (ATP-hydrolysing) subunit A: IRT44_13495, IRT44_15260.
Propanoate <=> Propanoyl-CoA. ATP + Propanoate + CoA <=> AMP + Diphosphate + Propanoyl-CoA (R00925, EC 6.2.1.1). Catalysed by acetyl-CoA synthetase: acsA.
D-Tagatose 6-phosphate <=> D-Tagatose 1,6-bisphosphate. D-Tagatose 6-phosphate + ATP <=> D-Tagatose 1,6-bisphosphate + ADP (R03236, EC 2.7.1.11). Catalysed by 6-phosphofructokinase 1: pfkA.
D-Tagatose 6-phosphate <=> D-Tagatose 1,6-bisphosphate. CTP + D-Tagatose 6-phosphate <=> CDP + D-Tagatose 1,6-bisphosphate (R03237, EC 2.7.1.11). Catalysed by 6-phosphofructokinase 1: pfkA.
D-Tagatose 6-phosphate <=> D-Tagatose 1,6-bisphosphate. UTP + D-Tagatose 6-phosphate <=> UDP + D-Tagatose 1,6-bisphosphate (R03238, EC 2.7.1.11). Catalysed by 6-phosphofructokinase 1: pfkA.
D-Tagatose 6-phosphate <=> D-Tagatose 1,6-bisphosphate. ITP + D-Tagatose 6-phosphate <=> IDP + D-Tagatose 1,6-bisphosphate (R03239, EC 2.7.1.11). Catalysed by 6-phosphofructokinase 1: pfkA.
myo-Inositol 4-phosphate <=> myo-Inositol. myo-Inositol 4-phosphate + H2O <=> myo-Inositol + Orthophosphate (R01186, EC 3.1.3.25). Catalysed by myo-inositol-1(or 4)-monophosphatase: IRT44_01000, IRT44_01200.
5-Hydroxy-N-formylkynurenine <=> 5-Hydroxykynurenine. 5-Hydroxy-N-formylkynurenine + H2O <=> 5-Hydroxykynurenine + Formate (R04911, EC 3.5.1.9). Catalysed by arylformamidase: IRT44_16895.
3,4-Dihydroxymandelaldehyde <=> 3,4-Dihydroxyphenylethyleneglycol. 3,4-Dihydroxyphenylethyleneglycol + NAD+ <=> 3,4-Dihydroxymandelaldehyde + NADH + H+ (R04880, EC 1.1.1.1). Catalysed by alcohol dehydrogenase, propanol-preferring: adhP.
L-Glutamate 5-semialdehyde <=> L-Glutamate. L-Glutamate 5-semialdehyde + NAD+ + H2O <=> L-Glutamate + NADH + H+ (R00245, EC 1.2.1.88). Catalysed by 1-pyrroline-5-carboxylate dehydrogenase: pruA.
3'-Phosphoadenylyl sulfate <=> Adenylyl sulfate. 3'-Phosphoadenylyl sulfate + H2O <=> Adenylyl sulfate + Orthophosphate (R00508, EC 3.1.3.7). Catalysed by bifunctional oligoribonuclease and PAP phosphatase NrnA: IRT44_16225.
Raffinose <=> Melibiose. Raffinose + H2O <=> Melibiose + D-Fructose (R02410, EC 3.2.1.26). Catalysed by beta-fructofuranosidase: IRT44_17055.
